MGYG000318321.gff (ParkinsonLab/ChickenGIT_modeling): ATP biosynthesis
Organism: an organism or community that the file does not name
3 reactions and 6 genes.

reaction | equation | compartment | EC | gene rule | PMID
ATP phosphohydrolase (protein-secreting) | H2O + ATP -> H+ + ADP + Phosphate | cytosol | 7.1.2.2, 3.6.3.14 | ((MGYG000318321_1_203537_201795 or MGYG000318321_4_95279_96754) and MGYG000318321_4_97659_99029) or MGYG000318321_11_47689_46169 or MGYG000318321_19_15358_13706 or MGYG000318321_6_45651_44914 | -
F(1)-ATPase | ADP [cytosol] + Phosphate [cytosol] + 4 H+ [extracellular space] -> 3 H+ [cytosol] + H2O [cytosol] + ATP [cytosol] | several | 7.1.2.2, 3.6.3.14 | (MGYG000318321_1_203537_201795 or MGYG000318321_4_95279_96754) and MGYG000318321_4_97659_99029 | -
ATP synthase (three protons for one ATP) | 2 H+ [cytosol] + H2O [cytosol] + ATP [cytosol] -> ADP [cytosol] + Phosphate [cytosol] + 3 H+ [extracellular space] | several | 7.1.2.2, 3.6.3.14 | (MGYG000318321_1_203537_201795 or MGYG000318321_4_95279_96754) and MGYG000318321_4_97659_99029 | -